A KEGG organism pathway
Organism: Helicobacter pylori ELS37 (Prokaryotes > Bacteria > Campylobacterota > Helicobacter)
The steps and any description are KEGG's general ones. This genome's genes are matched to them by orthology.

Reaction sequence 1:
(1) UDP-N-acetyl-alpha-D-glucosamine => UDP-2-acetamido-2,6-dideoxy-beta-L-arabino-hexos-4-ulose. UDP-N-acetyl-alpha-D-glucosamine <=> UDP-2-acetamido-2,6-dideoxy-beta-L-arabino-hexos-4-ulose + H2O (R09697, EC 4.2.1.115). Catalysed by UDP-N-acetylglucosamine 4,6-dehydratase: HPELS_02315.
(2) UDP-2-acetamido-2,6-dideoxy-beta-L-arabino-hexos-4-ulose => UDP-4-amino-4,6-dideoxy-N-acetyl-beta-L-altrosamine. UDP-4-amino-4,6-dideoxy-N-acetyl-beta-L-altrosamine + 2-Oxoglutarate <=> UDP-2-acetamido-2,6-dideoxy-beta-L-arabino-hexos-4-ulose + L-Glutamate (R09825, EC 2.6.1.92). Catalysed by UDP-4-amino-4,6-dideoxy-L-N-acetyl-beta-L-altrosamine transaminase: HPELS_01240.
(3) UDP-4-amino-4,6-dideoxy-N-acetyl-beta-L-altrosamine => UDP-2,4-bis(acetamido)-2,4,6-trideoxy-beta-L-altropyranose. UDP-4-amino-4,6-dideoxy-N-acetyl-beta-L-altrosamine + Acetyl-CoA <=> UDP-2,4-bis(acetamido)-2,4,6-trideoxy-beta-L-altropyranose + CoA (R09842, EC 2.3.1.202). Catalysed by UDP-4-amino-4,6-dideoxy-N-acetyl-beta-L-altrosamine N-acetyltransferase: HPELS_05110.
(4) UDP-2,4-bis(acetamido)-2,4,6-trideoxy-beta-L-altropyranose => 2,4-Bis(acetamido)-2,4,6-trideoxy-beta-L-altropyranose. UDP-2,4-bis(acetamido)-2,4,6-trideoxy-beta-L-altropyranose + H2O <=> 2,4-Bis(acetamido)-2,4,6-trideoxy-beta-L-altropyranose + UDP (R09834, EC 3.6.1.57). Catalysed by UDP-2,4-diacetamido-2,4,6-trideoxy-beta-L-altropyranose hydrolase: HPELS_05115.
(5) 2,4-Bis(acetamido)-2,4,6-trideoxy-beta-L-altropyranose => Pseudaminic acid. 2,4-Bis(acetamido)-2,4,6-trideoxy-beta-L-altropyranose + Phosphoenolpyruvate + H2O <=> Pseudaminic acid + Orthophosphate (R09841, EC 2.5.1.97). Catalysed by pseudaminic acid synthase: HPELS_05885.
(6) Pseudaminic acid => CMP-pseudaminic acid. Pseudaminic acid + CTP <=> CMP-pseudaminic acid + Diphosphate (R09843, EC 2.7.7.81). Catalysed by pseudaminic acid cytidylyltransferase: HPELS_05120.

Reaction sequence 2:
(1) GDP-mannose => GDP-4-dehydro-6-deoxy-D-mannose. GDP-mannose <=> GDP-4-dehydro-6-deoxy-D-mannose + H2O (R00888, EC 4.2.1.47). Catalysed by GDPmannose 4,6-dehydratase: HPELS_00205.
(2) GDP-4-dehydro-6-deoxy-D-mannose => GDP-L-fucose. GDP-L-fucose + NADP+ <=> GDP-4-dehydro-6-deoxy-D-mannose + NADPH + H+ (R05692, EC 1.1.1.271). Catalysed by GDP-L-fucose synthase: HPELS_00210.

Further reactions:
UDP-N-acetyl-2-amino-2-deoxy-D-glucuronate => UDP-2-acetamido-2-deoxy-alpha-D-ribo-hex-3-uluronate. UDP-N-acetyl-2-amino-2-deoxy-D-glucuronate + NAD+ <=> UDP-2-acetamido-2-deoxy-alpha-D-ribo-hex-3-uluronate + NADH + H+ (R10140, EC 1.1.1.335). Catalysed by UDP-N-acetyl-2-amino-2-deoxyglucuronate dehydrogenase: HPELS_03135.
D-Mannose 1-phosphate <=> GDP-mannose. GTP + D-Mannose 1-phosphate <=> Diphosphate + GDP-mannose (R00885, EC 2.7.7.13). Catalysed by mannose-1-phosphate guanylyltransferase: HPELS_00200.
D-Glucose 1-phosphate <=> UDP-glucose. UTP + D-Glucose 1-phosphate <=> Diphosphate + UDP-glucose (R00289, EC 2.7.7.9). Catalysed by UTP--glucose-1-phosphate uridylyltransferase: HPELS_03305.
N-Acetyl-alpha-D-glucosamine 1-phosphate => UDP-N-acetyl-alpha-D-glucosamine. UTP + N-Acetyl-alpha-D-glucosamine 1-phosphate <=> Diphosphate + UDP-N-acetyl-alpha-D-glucosamine (R00416, EC 2.7.7.23). Catalysed by bifunctional UDP-N-acetylglucosamine pyrophosphorylase / glucosamine-1-phosphate N-acetyltransferase: glmU (HPELS_03115).

Other genes on the map:
HPELS_01210: UDP-glucose 4-epimerase [K01784; EC 5.1.3.2]

The pathway described above: O-Antigen nucleotide sugar biosynthesis - Helicobacter pylori ELS37
KEGG pathway hpe00541
Class: Metabolism > Glycan biosynthesis and metabolism

Modules complete in this genome:
CMP-KDO biosynthesis, ribulose-5P => CMP-KDO (M00063)
ADP-LDmanHep biosynthesis, sedoheptulose-7P => ADP-LDmanHep (M00064)
GDP-L-Fuc biosynthesis, GDP-Man => GDP-L-Fuc (M01016)
CMP-Pse5Ac7Ac biosynthesis, UDP-GlcNAc => CMP-Pse5Ac7Ac (M01007)
